lane122s000604_bin.2.o (franciscozorrilla/soil_auxo): Carbohydrates and related molecules
Organism: an organism or community that the file does not name
7 reactions and 4 genes.
The model file names no subsystems; reactions are grouped by the subsystem or pathway that their identifiers have in BiGG, VMH, KEGG or MetaCyc, so a group may be only a fragment of its pathway.

1. Aldehyde dehydrogenase  propanal  NAD (ALDD3)
   H2O + NAD+ + Propanal -> 2 H+ + NADH + Propionate (n-C3:0)  (cytosol)
   Genes: k141_181757_flag_1_multi_1_0000_len_3049_2

2. Aldehyde dehydrogenase  aminoacetaldehyde  NAD (ALDD31_1)
   Aminoacetaldehyde C2H5NO + H2O + NAD+ -> Glycine + 2 H+ + NADH  (cytosol)
   Genes: k141_181757_flag_1_multi_1_0000_len_3049_2

3. Aldehyde dehydrogenase  methylmalonate semialdehyde  NAD (ALDD4x)
   H2O + S Methylmalonate semialdehyde + NAD+ -> 2 H+ + Methylmalonate + NADH  (cytosol)
   Genes: k141_181757_flag_1_multi_1_0000_len_3049_2

4. Aldehyde dehydrogenase  hexanal  NAD (ALDD6), EC 1.2.1.3, 1.2.1.36, 1.2.1.48, 1.2.1.5
   H2O + Hexanal + NAD+ -> 2 H+ + Hexanoate (n-C6:0) + NADH  (cytosol)
   Genes: k141_181757_flag_1_multi_1_0000_len_3049_2

5. FORAMD, EC 3.5.1.49
   Formamide + H2O -> Formate + Ammonium  (cytosol)
   Genes: k141_36224_flag_1_multi_1_0000_len_2124_3

6. Inositol catabolic reactions  lumped (INSCR)
   2-Inosose + ATP -> ADP + Dihydroxyacetone phosphate + 2 H+ + Malonate semialdehyde  (cytosol)
   Genes: k141_183363_flag_1_multi_2_1634_len_3647_1

7. Tartrate decarboxylase (TARTDC), EC 4.1.1.73
   H+ + L-tartrate -> CO2 + (R)-Glycerate  (cytosol)
   Genes: k141_235242_flag_1_multi_1_0000_len_1586_2